Urea cycle in Staphylococcus aureus subsp aureus ATCC BAA 39
Subsystem of AGORA2 Staphylococcus aureus subsp aureus ATCC BAA 39, a genome-scale metabolic model of Staphylococcus aureus subsp aureus ATCC BAA 39, version 2.01. It holds 6 reactions and 7 genes.

reaction | equation | compartment | EC | gene rule | PMID
ACGS: N-acetylglutamate synthase | Acetyl-CoA + L-glutamate → N-acetyl-L-glutamate(2-) + CoA + H+ | cytosol | 2.3.1.1 | 862516.3.994_19_1.peg or 862516.3.994_19_1.peg | -
ACODAr: Acetylornithine deacetylase, reversible | N(2)-acetyl-L-ornithine + H2O ⇌ Acetate + Ornithine | cytosol | 3.5.1.14, 3.5.1.16 | 862516.3.2380.peg or 862516.3.996.peg | -
OCBT: ornithine carbamoyltransferase | Carbamoyl phosphate + Ornithine ⇌ L-citrulline + H+ + phosphate | cytosol | 2.1.3.3 | 862516.3.2153_21.peg or 862516.3.705_21.peg | -
AGPR: N-acetyl-g-glutamyl-phosphate reductase | 2-acetamido-5-oxopentanoate + NADP+ + phosphate ⇌ N-acetyl-L-gamma-glutamyl phosphate(3-) + H+ + NADPH | cytosol | 1.2.1.38 | 862516.3.993.peg | -
ARGN: Arginase | L-arginine + H2O → Ornithine + Urea | cytosol | 3.5.3.1 | HMPREF0783_RS05125 | -
SPMS: Spermidine Synthase | S-Adenosylmethioninamine + Putrescine → 5-Methylthioadenosine + H+ + Spermidine | cytosol | 2.5.1.16 | - | -

Genes: 862516.3.994_19_1.peg, 862516.3.2380.peg, 862516.3.996.peg, 862516.3.993.peg, HMPREF0783_RS05125, 862516.3.2153_21.peg, 862516.3.705_21.peg